Carbapenem biosynthesis - Streptococcus thermophilus LMD-9
KEGG pathway ste00332
Organism: Streptococcus thermophilus LMD-9 (Prokaryotes > Bacteria > Bacilli > Streptococcus)
Derived from the reference map by orthology, which does not show that the pathway is active here.
Class: Metabolism > Biosynthesis of other secondary metabolites

Reactions
* L-Glutamate => L-Glutamyl 5-phosphate. ATP + L-Glutamate <=> ADP + L-Glutamyl 5-phosphate (R00239, EC 2.7.2.11). Catalysed by glutamate 5-kinase: STER_1676.
* L-Glutamyl 5-phosphate => L-Glutamate 5-semialdehyde. L-Glutamate 5-semialdehyde + Orthophosphate + NADP+ <=> L-Glutamyl 5-phosphate + NADPH + H+ (R03313, EC 1.2.1.41). Catalysed by glutamate-5-semialdehyde dehydrogenase: STER_1675.
